Pyruvate metabolism in Shigella sonnei str Moseley
Subsystem of AGORA2 Shigella sonnei str Moseley, a genome-scale metabolic model of Shigella sonnei str Moseley, version 2.01. It holds 21 reactions and 28 genes.

reaction | equation | compartment | EC | gene rule | PMID
ACALD: acetaldehyde dehydrogenase (acetylating) | Acetaldehyde + CoA + NAD+ ⇌ Acetyl-CoA + H+ + NADH | cytosol | 1.2.1.10 | BE03_RS12935 or BE03_RS10135 | -
ACCOACL: Acetyl-CoA:carbon-dioxide ligase (ADP-forming) | Acetyl-CoA + Carboxybiotin-carboxyl-carrier protein → Holocarboxylase (biotin covalent bound to Lys residue of apoC) + Malonyl-CoA | cytosol | 6.4.1.2 | BE03_RS21895 and BE03_RS10910 | -
POR4: Pyruvate-flavodoxin oxidoreductase (EC 1.2.7.-) | Acetyl-CoA + CO2 + Reduced ferredoxin ⇌ CoA + Oxidized ferredoxin + H+ + Pyruvate | cytosol | 1.2.7.1 | BE03_RS13915 | -
LDH_D: D-Lactate Dehydrogenase | D-lactate + NAD+ ⇌ H+ + NADH + Pyruvate | cytosol | 1.1.1.28 | BE03_RS13925 or BE03_RS11815 | -
PFL: pyruvate formate lyase | CoA + Pyruvate → Acetyl-CoA + Formate | cytosol | 2.3.1.54 | (BE03_RS06490 or BE03_RS18860) or (BE03_RS01955 or BE03_RS18855 or BE03_RS18440) | -
PTAr: phosphotransacetylase | Acetyl-CoA + phosphate ⇌ Acetyl phosphate + CoA | cytosol | 2.3.1.8 | BE03_RS11005 | -
ACKr: acetate kinase | Acetate + ATP ⇌ Acetyl phosphate + ADP | cytosol | 2.7.2.1 | BE03_RS11010 or BE03_RS06485 | -
ACYP_2: acylphosphatase (2) | Acetyl phosphate + H2O → Acetate + H+ + phosphate | cytosol | 3.6.1.7 | BE03_RS18105 | -
POX: pyruvate oxidase | H2O + Pyruvate + Ubiquinone-8 → Acetate + CO2 + Ubiquinol-8 | cytosol | 1.2.2.2 | BE03_RS18610 | -
AKGS: 2-Oxogluterate synthase | CO2 + NADH + Succinyl-CoA → 2-Oxoglutarate + CoA + NAD+ | cytosol | 1.2.4.2, 1.8.1.4, 2.3.1.61 | BE03_RS19540 or BE03_RS19535 | -
ALCD19: alcohol dehydrogenase (glycerol) | D-Glyceraldehyde + H+ + NADH ⇌ Glycerol + NAD+ | cytosol | 1.1.1.1 | BE03_RS21315 or BE03_RS12935 or BE03_RS23330 or BE03_RS02525 | -
L_LACD: L-Lactate dehydrogenase, irreversible | 2 Ferricytochrome c + L-lactate → 2 Ferrocytochrome C + 2 H+ + Pyruvate | cytosol | - | BE03_RS03840 | -
L_LACD2: L-Lactate dehydrogenase (ubiquinone) | L-lactate + Ubiquinone-8 → Pyruvate + Ubiquinol-8 | cytosol | 1.1.2.3 | BE03_RS03840 | -
L_LACD3: L-Lactate dehydrogenase (menaquinone) | L-lactate + Menaquinone 8 → Menaquinol 8 + Pyruvate | cytosol | 1.1.2.3 | BE03_RS03840 | -
ME2: Malic Enzyme (NADP) | L-malate + NADP+ → CO2 + NADPH + Pyruvate | cytosol | 1.1.1.40 | BE03_RS10095 | -
MGSA: Methylglyoxal Synthase | Dihydroxyacetone phosphate → methylglyoxal + phosphate | cytosol | 4.2.3.3 | BE03_RS18130 | -
LGTHL: Lactoylglutathione Lyase | Reduced glutathione + methylglyoxal → (R)-S-lactoylglutathionate(1-) | cytosol | 4.4.1.5 | BE03_RS15155 | -
GLYOX: Hydroxyacylglutathione Hydrolase | H2O + (R)-S-lactoylglutathionate(1-) → Reduced glutathione + H+ + D-lactate | cytosol | 3.1.2.6 | BE03_RS21760 | -
D_LACD: D-Lactate dehydrogenase irreversible | 2 Ferricytochrome c + D-lactate → 2 Ferrocytochrome C + 2 H+ + Pyruvate | cytosol | 1.1.2.4, 1.1.2.5 | BE03_RS13925 or BE03_RS11815 | -
LDH_D2: D-lactate dehydrogenase | D-lactate + Ubiquinone-8 → Pyruvate + Ubiquinol-8 | cytosol | 1.1.2.4 | BE03_RS11815 or BE03_RS13925 | -
PPCr: phosphoenolpyruvate carboxylase, reversible | H+ + Oxaloacetate + phosphate ⇌ CO2 + H2O + Phosphoenolpyruvate | cytosol | 4.1.1.31 | BE03_RS01935 | -